Path2Models BMID000000140387: Pentose and glucuronate interconversions
Organism: Sideroxydans lithotrophicus (strain ES-1)
3 reactions and 6 genes.
The model assigns no subsystems; reactions are grouped by the KEGG pathway of their KEGG reaction, so a group may be only a fragment of its pathway. Arrows are two-way because the pipeline did not curate directions.

1. D-Ribulose-5-phosphate 3-epimerase, EC 5.1.3.1
   D-xylulose 5-phosphate(2-) <-> D-ribulose 5-phosphate(2-)  (intracellular)
   Genes: Slit_0280 or MetaCyc_GH9F_282_MONOMER

2. UTP:alpha-D-glucose-1-phosphate uridylyltransferase, EC 2.7.7.9
   H(+) + diphosphate(3-) + UDP-D-glucose(2-) <-> H(+) + UTP (3-) + alpha-D-glucose 1-phosphate(2-)  (intracellular)
   Genes: Slit_1293 or MetaCyc_GH9F_1313_MONOMER

3. UDP-glucose:NAD+ 6-oxidoreductase, EC 1.1.1.22
   H2O + UDP-D-glucose(2-) + 2 NAD(+) <-> 3 H(+) + 2 NADH(2-) + UDP-alpha-D-glucuronate(3-)  (intracellular)
   Genes: Slit_1377 or MetaCyc_GH9F_1397_MONOMER